Pathway: Glycerophospholipid metabolism - Klebsiella pneumoniae CG43
KEGG pathway kpi00564
Organism: Klebsiella pneumoniae CG43 (Prokaryotes > Bacteria > Enterobacteria > Klebsiella)
Derived from the reference map by orthology, which does not show that the pathway is active here.
Class: Metabolism > Lipid metabolism

## Phosphatidylethanolamine (PE) biosynthesis, PA => PS => PE (module M00093, complete in this genome)
1. Phosphatidate => CDP-diacylglycerol. CTP + Phosphatidate <=> Diphosphate + CDP-diacylglycerol (R01799, EC 2.7.7.41). Catalysed by phosphatidate cytidylyltransferase: cdsA (D364_00905).
2. CDP-diacylglycerol => Phosphatidylserine. CDP-diacylglycerol + L-Serine <=> CMP + Phosphatidylserine (R01800, EC 2.7.8.8). Catalysed by CDP-diacylglycerol---serine O-phosphatidyltransferase: pssA (D364_14930).
3. Phosphatidylserine => Phosphatidylethanolamine. Phosphatidylserine <=> Phosphatidylethanolamine + CO2 (R02055, EC 4.1.1.65). Catalysed by phosphatidylserine decarboxylase: psd (D364_23185).

## Further reactions
- 1,2-Diacyl-sn-glycerol => Phosphatidate. ATP + 1,2-Diacyl-sn-glycerol <=> ADP + Phosphatidate (R02240, EC 2.7.1.107). Catalysed by diacylglycerol kinase (ATP): D364_22560.
- Phosphatidylcholine => 1-Acyl-sn-glycero-3-phosphocholine. Phosphatidylcholine + H2O <=> 1-Acyl-sn-glycero-3-phosphocholine + Fatty acid (R01315, EC 3.1.1.4). Catalysed by phospholipase A1/A2: D364_21990.
- Phosphatidylcholine => 2-Acyl-sn-glycero-3-phosphocholine. Phosphatidylcholine + H2O <=> 2-Acyl-sn-glycero-3-phosphocholine + Fatty acid (R01316, EC 3.1.1.32). Catalysed by phospholipase A1/A2: D364_21990.
- sn-Glycero-3-phosphocholine => sn-Glycerol 3-phosphate + Choline. sn-Glycero-3-phosphocholine + H2O <=> Choline + sn-Glycerol 3-phosphate (R01030, EC 3.1.4.46). Catalysed by glycerophosphoryl diester phosphodiesterase: glpQ (D364_13480), ugpQ (D364_19490).
- sn-Glycerol 3-phosphate <=> Glycerone phosphate. sn-Glycerol 3-phosphate + NAD+ <=> Glycerone phosphate + NADH + H+ (R00842, EC 1.1.1.94). Catalysed by glycerol-3-phosphate dehydrogenase (NAD(P)+): D364_20205.
- 1-Acyl-sn-glycerol 3-phosphate => Phosphatidate. Phosphatidate + CoA <=> 1-Acyl-sn-glycerol 3-phosphate + Acyl-CoA (R02241, EC 2.3.1.51). Catalysed by 1-acyl-sn-glycerol-3-phosphate acyltransferase: D364_17695.
- sn-Glycerol 3-phosphate <=> Glycerone phosphate. sn-Glycerol 3-phosphate + NADP+ <=> Glycerone phosphate + NADPH + H+ (R00844, EC 1.1.1.94). Catalysed by glycerol-3-phosphate dehydrogenase (NAD(P)+): D364_20205.
- sn-Glycerol 3-phosphate <=> Glycerone phosphate. sn-Glycerol 3-phosphate + FAD <=> Glycerone phosphate + FADH2 (R00848, EC 1.1.5.3). Catalysed by glycerol-3-phosphate dehydrogenase: glpA (D364_13490), glpD (D364_19400); glycerol-3-phosphate dehydrogenase subunit B: D364_13495; glycerol-3-phosphate dehydrogenase subunit C: glpC (D364_13500).
- sn-Glycerol 3-phosphate => 1-Acyl-sn-glycerol 3-phosphate. sn-Glycerol 3-phosphate + Acyl-CoA <=> 1-Acyl-sn-glycerol 3-phosphate + CoA (R00851, EC 2.3.1.15). Catalysed by glycerol-3-phosphate O-acyltransferase: D364_22555.
- sn-Glycerol 3-phosphate => 1-Acyl-sn-glycerol 3-phosphate. Acyl phosphate + sn-Glycerol 3-phosphate <=> 1-Acyl-sn-glycerol 3-phosphate + Orthophosphate (R12241, EC 2.3.1.275). Catalysed by acyl phosphate:glycerol-3-phosphate acyltransferase: D364_17835.
- Phosphatidylserine => 2-Acyl-sn-glycero-3-phosphoserine. Phosphatidylserine + H2O <=> 2-Acyl-sn-glycero-3-phosphoserine + Fatty acid (R04034, EC 3.1.1.32). Catalysed by phospholipase A1/A2: D364_21990.
- Ethanolamine <=> Acetaldehyde. Ethanolamine <=> Acetaldehyde + Ammonia (R00749, EC 4.3.1.7). Catalysed by ethanolamine ammonia-lyase large subunit: D364_01560, D364_14185; ethanolamine ammonia-lyase small subunit: D364_01555, D364_14180; ethanolamine utilization protein EutA: eutA (D364_14190).
- Phosphatidylethanolamine => 1-Acyl-sn-glycero-3-phosphoethanolamine. Phosphatidylethanolamine + H2O <=> 1-Acyl-sn-glycero-3-phosphoethanolamine + Fatty acid (R02053, EC 3.1.1.4). Catalysed by phospholipase A1/A2: D364_21990.
- sn-Glycero-3-phosphoethanolamine => Ethanolamine + sn-Glycerol 3-phosphate. sn-Glycero-3-phosphoethanolamine + H2O <=> Ethanolamine + sn-Glycerol 3-phosphate (R01470, EC 3.1.4.46). Catalysed by glycerophosphoryl diester phosphodiesterase: glpQ, ugpQ.
- Phosphatidylethanolamine => 2-Acyl-sn-glycero-3-phosphoethanolamine. Phosphatidylethanolamine + H2O <=> 2-Acyl-sn-glycero-3-phosphoethanolamine + Fatty acid (R02054, EC 3.1.1.32). Catalysed by phospholipase A1/A2: D364_21990.
- 2-Acyl-sn-glycero-3-phosphoethanolamine => Phosphatidylethanolamine. Acyl-[acyl-carrier protein] + 2-Acyl-sn-glycero-3-phosphoethanolamine <=> Acyl-carrier protein + Phosphatidylethanolamine (R04864, EC 2.3.1.40). Catalysed by acyl-[acyl-carrier-protein]-phospholipid O-acyltransferase / long-chain-fatty-acid--[acyl-carrier-protein] ligase: D364_16470.
- CDP-diacylglycerol => Phosphatidate. CDP-diacylglycerol + H2O <=> CMP + Phosphatidate (R01797, EC 3.6.1.26). Catalysed by CDP-diacylglycerol pyrophosphatase: D364_20475.
- CDP-diacylglycerol => Phosphatidylglycerophosphate. CDP-diacylglycerol + sn-Glycerol 3-phosphate <=> CMP + Phosphatidylglycerophosphate (R01801, EC 2.7.8.5). Catalysed by CDP-diacylglycerol---glycerol-3-phosphate 3-phosphatidyltransferase: D364_12255.
- Phosphatidylglycerophosphate => Phosphatidylglycerol. Phosphatidylglycerophosphate + H2O <=> Phosphatidylglycerol + Orthophosphate (R02029, EC 3.1.3.27). Catalysed by phosphatidylglycerophosphatase A: D364_01890; phosphatidylglycerophosphatase B: D364_06625; phosphatidylglycerophosphatase C: D364_14815.
- Phosphatidylglycerol => Cardiolipin. 2 Phosphatidylglycerol <=> Cardiolipin + Glycerol (R07390, EC 2.7.8.-). Catalysed by cardiolipin synthase A/B: D364_04275, cls (D364_11220).

## Other genes on the map
- D364_22015: lysophospholipase L2 [K01048; EC 3.1.1.5]

## Modules complete in this genome
- Phosphatidylethanolamine (PE) biosynthesis, PA => PS => PE (M00093)
